A KEGG organism pathway
Organism: Ralstonia solanacearum Po82 (Prokaryotes > Bacteria > Betaproteobacteria > Ralstonia)
Derived from the reference map by orthology, which does not show that the pathway is active here.

Reactions:
  O-Phospho-L-serine => N-[(2S)-2-Amino-2-carboxyethyl]-L-glutamate. O-Phospho-L-serine + L-Glutamate <=> N-[(2S)-2-Amino-2-carboxyethyl]-L-glutamate + Orthophosphate (R11705, EC 2.5.1.140). Catalysed by N-(2-amino-2-carboxyethyl)-L-glutamate synthase: cysM (RSPO_m01411).
  N-[(2S)-2-Amino-2-carboxyethyl]-L-glutamate => L-2,3-Diaminopropanoate. N-[(2S)-2-Amino-2-carboxyethyl]-L-glutamate + NAD+ + H2O <=> 2-Oxoglutarate + L-2,3-Diaminopropanoate + NADH + H+ (R11655, EC 1.5.1.51). Catalysed by N-[(2S)-2-amino-2-carboxyethyl]-L-glutamate dehydrogenase: RSPO_m01410.
  L-2,3-Diaminopropanoate => 2-[(L-Alanin-3-ylcarbamoyl)methyl]-2-hydroxybutanedioate. ATP + L-2,3-Diaminopropanoate + Citrate <=> AMP + Diphosphate + 2-[(L-Alanin-3-ylcarbamoyl)methyl]-2-hydroxybutanedioate (R12308, EC 6.3.2.54). Catalysed by L-2,3-diaminopropanoate---citrate ligase: RSPO_m01407.
  2-[(L-Alanin-3-ylcarbamoyl)methyl]-2-hydroxybutanedioate => 2-[(2-Aminoethylcarbamoyl)methyl]-2-hydroxybutanedioate. 2-[(L-Alanin-3-ylcarbamoyl)methyl]-2-hydroxybutanedioate <=> 2-[(2-Aminoethylcarbamoyl)methyl]-2-hydroxybutanedioate + CO2 (R12309, EC 4.1.1.117). Catalysed by 2-[(L-alanin-3-ylcarbamoyl)methyl]-2-hydroxybutanedioate decarboxylase: RSPO_m01404.
  2-[(2-Aminoethylcarbamoyl)methyl]-2-hydroxybutanedioate => 2-[(L-Alanin-3-ylcarbamoyl)methyl]-3-(2-aminoethylcarbamoyl)-2-hydroxypropanoate. ATP + 2-[(2-Aminoethylcarbamoyl)methyl]-2-hydroxybutanedioate + L-2,3-Diaminopropanoate <=> AMP + Diphosphate + 2-[(L-Alanin-3-ylcarbamoyl)methyl]-3-(2-aminoethylcarbamoyl)-2-hydroxypropanoate (R12311, EC 6.3.2.55). Catalysed by 2-[(L-alanin-3-ylcarbamoyl)methyl]-3-(2-aminoethylcarbamoyl)-2-hydroxypropanoate/diaminobutyryl-citryl-ethanolamine synthase: rhbC (RSPO_m01406).
  2-[(L-Alanin-3-ylcarbamoyl)methyl]-3-(2-aminoethylcarbamoyl)-2-hydroxypropanoate => Staphyloferrin B. ATP + 2-[(L-Alanin-3-ylcarbamoyl)methyl]-3-(2-aminoethylcarbamoyl)-2-hydroxypropanoate + 2-Oxoglutarate <=> AMP + Diphosphate + Staphyloferrin B (R12312, EC 6.3.2.56). Catalysed by staphyloferrin B/achromobactin synthase: RSPO_m01409.

This pathway is Biosynthesis of various other secondary metabolites - Ralstonia solanacearum Po82.
KEGG pathway rsn00997
Class: Metabolism > Biosynthesis of other secondary metabolites
